Chondroitin / heparan sulfate biosynthesis in Homo sapiens
Subsystem of blankName (saracardoso/Metabolic_Models), a genome-scale metabolic model of Homo sapiens. It holds 45 reactions and 44 genes.

1. MAR07200, EC 2.4.2.26
   [protein]-L-serine + UDP-xylose => H+ + UDP + Xyl-L-Ser-[protein]  (endoplasmic reticulum)
   Genes: XYLT2 or XYLT1

2. MAR07202, EC 2.4.1.133
   UDP-galactose + Xyl-L-Ser-[protein] => Gal-Xyl-L-Ser-[protein] + H+ + UDP  (Golgi apparatus)
   Genes: B4GALT7

3. MAR07203, EC 2.4.1.134
   Gal-Xyl-L-Ser-[protein] + UDP-galactose => Gal2-Xyl-L-Ser-[protein] + H+ + UDP  (Golgi apparatus)
   Genes: B3GALT6

4. MAR07205, EC 2.4.1.135
   Gal2-Xyl-L-Ser-[protein] + UDP-glucuronate => 3-beta-D-glucuronosyl-3-beta-D-galactosyl-4-beta-D-galactosyl-O-beta-D-xylosylprotein + H+ + UDP  (Golgi apparatus)
   Genes: B3GAT1 or B3GAT2 or B3GAT3

5. MAR07206, EC 2.4.1.174
   3-beta-D-glucuronosyl-3-beta-D-galactosyl-4-beta-D-galactosyl-O-beta-D-xylosylprotein + UDP-N-acetyl-D-galactosamine => chondroitin sulfate precursor (GalNAc-GlcA-(Gal)2-Xyl-L-Ser (protein)) + H+ + UDP  (Golgi apparatus)
   Genes: CSGALNACT1 or CSGALNACT2

6. MAR07491, EC 2.8.2.5, 2.8.2.35
   chondroitin sulfate precursor (GalNAc-GlcA-(Gal)2-Xyl-L-Ser (protein)) + 2 PAPS => chondroitin sulfate A (GalNAc4S-GlcA), B (IdoA2S-GalNAc4S), and E (GalNAc4,6diS-GlcA), precursor 1 + 2 H+ + 2 PAP  (Golgi apparatus)
   Genes: CHST12 or CHST14 or CHST11 or CHST13

7. MAR07492, EC 2.8.2.17
   chondroitin sulfate A (GalNAc4S-GlcA), B (IdoA2S-GalNAc4S), and E (GalNAc4,6diS-GlcA), precursor 1 + 2 PAPS => chondroitin sulfate E (GalNAc4,6diS-GlcA), precursor 2 + 2 H+ + 2 PAP  (Golgi apparatus)
   Genes: CHST7

8. MAR07493, EC 2.4.1.175, 2.4.1.226
   chondroitin sulfate E (GalNAc4,6diS-GlcA), precursor 2 + UDP-glucuronate => chondroitin sulfate E (GalNAc4,6diS-GlcA), precursor 3 + H+ + UDP  (Golgi apparatus)
   Genes: CHPF2 or CHPF or CHSY1 or CHSY3

9. MAR07494, EC 2.4.1.226
   chondroitin sulfate E (GalNAc4,6diS-GlcA), precursor 3 + UDP-N-acetylglucosamine => chondroitin sulfate E (GalNAc4,6diS-GlcA), precursor 4 + H+ + UDP  (Golgi apparatus)
   Genes: CHPF or CHSY1 or CSGALNACT1 or CSGALNACT2 or CHSY3

10. MAR07551
   chondroitin sulfate E (GalNAc4,6diS-GlcA), precursor 4 + PAPS => chondroitin sulfate E (GalNAc4,6diS-GlcA), precursor 5a + H+ + PAP  (Golgi apparatus)
   Genes: CHST12 or CHST14 or CHST11 or CHST13

11. MAR07553, EC 2.8.2.17
   chondroitin sulfate E (GalNAc4,6diS-GlcA), precursor 5a + PAPS => chondroitin sulfate E (GalNAc4,6diS-GlcA) proteoglycan + H+ + PAP  (Golgi apparatus)
   Genes: CHST7

12. MAR07552, EC 2.8.2.17, 2.8.2.33
   chondroitin sulfate E (GalNAc4,6diS-GlcA), precursor 4 + PAPS => chondroitin sulfate E (GalNAc4,6diS-GlcA), precursor 5b + H+ + PAP  (Golgi apparatus)
   Genes: CHST3 or CHST7 or CHST15 Closed in the default model.

13. MAR07554
   chondroitin sulfate E (GalNAc4,6diS-GlcA), precursor 5b + PAPS => chondroitin sulfate E (GalNAc4,6diS-GlcA) proteoglycan + H+ + PAP  (Golgi apparatus)
   Evidence: PMID 10956661 Closed in the default model.

14. MAR07495, EC 2.4.1.175, 2.4.1.226
   chondroitin sulfate A (GalNAc4S-GlcA), B (IdoA2S-GalNAc4S), and E (GalNAc4,6diS-GlcA), precursor 1 + UDP-glucuronate => chondroitin sulfate A (GalNAc4S-GlcA) and B (IdoA2S-GalNAc4S), precursor 2 + H+ + UDP  (Golgi apparatus)
   Genes: CHPF2 or CHPF or CHSY1 or CHSY3 Closed in the default model.

15. MAR07496, EC 2.4.1.226
   chondroitin sulfate A (GalNAc4S-GlcA) and B (IdoA2S-GalNAc4S), precursor 2 + UDP-N-acetylglucosamine => chondroitin sulfate A (GalNAc4S-GlcA) and B (IdoA2S-GalNAc4S), precursor 3 + H+ + UDP  (Golgi apparatus)
   Genes: CHPF or CHSY1 or CSGALNACT1 or CSGALNACT2 or CHSY3 Closed in the default model.

16. MAR07497
   chondroitin sulfate A (GalNAc4S-GlcA) and B (IdoA2S-GalNAc4S), precursor 3 => chondroitin sulfate B (IdoA2S-GalNAc4S), precursor 4  (Golgi apparatus) Closed in the default model.

17. MAR07509, EC 2.8.2.5, 2.8.2.35
   chondroitin sulfate B (IdoA2S-GalNAc4S), precursor 4 + PAPS => chondroitin sulfate B (IdoA2S-GalNAc4s), precursor 5 + H+ + PAP  (Golgi apparatus)
   Genes: CHST12 or CHST14 or CHST11 or CHST13 Closed in the default model.

18. MAR07510, EC 5.1.3.19, 2.8.2.-
   chondroitin sulfate B (IdoA2S-GalNAc4s), precursor 5 + PAPS => chondroitin sulfate B - dermatan sulfate (IdoA2S-GalNAc4S) proteoglycan + H+ + PAP  (Golgi apparatus)
   Genes: DSE or UST Closed in the default model.

19. MAR07498
   chondroitin sulfate A (GalNAc4S-GlcA) and B (IdoA2S-GalNAc4S), precursor 3 + PAPS => chondroitin sulfate A (GalNAc4S-GlcA) proteoglycan + H+ + PAP  (Golgi apparatus)
   Genes: CHST12 or CHST14 or CHST11 or CHST13 Closed in the default model.

20. MAR07519, EC 2.8.2.17, 2.8.2.33
   chondroitin sulfate precursor (GalNAc-GlcA-(Gal)2-Xyl-L-Ser (protein)) + 2 PAPS => chondroitin sulfate C (GalNAc6S-GlcA) and D (GlcNAc6S-GlcA2S), precursor 1 + 2 H+ + 2 PAP  (Golgi apparatus)
   Genes: CHST3 or CHST7 or CHST15 Closed in the default model.

21. MAR07490
   chondroitin sulfate C (GalNAc6S-GlcA) and D (GlcNAc6S-GlcA2S), precursor 1 + 2 PAPS => chondroitin sulfate E (GalNAc4,6diS-GlcA), precursor 2 + 2 H+ + 2 PAP  (Golgi apparatus) Closed in the default model.

22. MAR07520, EC 2.4.1.175, 2.4.1.226
   chondroitin sulfate C (GalNAc6S-GlcA) and D (GlcNAc6S-GlcA2S), precursor 1 + UDP-glucuronate => chondroitin sulfate C (GalNAc6S-GlcA), precursor 2 + H+ + UDP  (Golgi apparatus)
   Genes: CHPF2 or CHPF or CHSY1 or CHSY3 Closed in the default model.

23. MAR07521, EC 2.4.1.226
   chondroitin sulfate C (GalNAc6S-GlcA), precursor 2 + UDP-N-acetylglucosamine => chondroitin sulfate C (GalNAc6S-GlcA), precursor 3 + H+ + UDP  (Golgi apparatus)
   Genes: CHPF or CHSY1 or CSGALNACT1 or CSGALNACT2 or CHSY3 Closed in the default model.

24. MAR07522, EC 2.8.2.17, 2.8.2.33
   chondroitin sulfate C (GalNAc6S-GlcA), precursor 3 + PAPS => chondroitin sulfate C (GalNAc6S-GlcA) proteoglycan + H+ + PAP  (Golgi apparatus)
   Genes: CHST3 or CHST7 or CHST15 Closed in the default model.

25. MAR07534, EC 2.8.2.-
   chondroitin sulfate C (GalNAc6S-GlcA) and D (GlcNAc6S-GlcA2S), precursor 1 + PAPS => chondroitin sulfate D (GlcNAc6S-GlcA2S) precursor 2 + H+ + PAP  (Golgi apparatus)
   Genes: UST Closed in the default model.

26. MAR07535, EC 2.4.1.175, 2.4.1.226
   chondroitin sulfate D (GlcNAc6S-GlcA2S) precursor 2 + UDP-glucuronate => chondroitin sulfate D (GlcNAc6S-GlcA2S), precursor 3 + H+ + UDP  (Golgi apparatus)
   Genes: CHPF2 or CHPF or CHSY1 or CHSY3 Closed in the default model.

27. MAR07536, EC 2.4.1.226
   chondroitin sulfate D (GlcNAc6S-GlcA2S), precursor 3 + UDP-N-acetylglucosamine => chondroitin sulfate D (GlcNAc6S-GlcA2S), precursor 4 + H+ + UDP  (Golgi apparatus)
   Genes: CHPF or CHSY1 or CSGALNACT1 or CSGALNACT2 or CHSY3 Closed in the default model.

28. MAR07537, EC 2.8.2.17, 2.8.2.33
   chondroitin sulfate D (GlcNAc6S-GlcA2S), precursor 4 + PAPS => chondroitin sulfate D (GlcNAc6S-GlcA2S), precursor 5 + H+ + PAP  (Golgi apparatus)
   Genes: CHST3 or CHST7 or CHST15 Closed in the default model.

29. MAR07538, EC 2.8.2.-
   chondroitin sulfate D (GlcNAc6S-GlcA2S), precursor 5 + PAPS => chondroitin sulfate D (GlcNAc6S-GlcA2S) proteoglycan + H+ + PAP  (Golgi apparatus)
   Genes: UST Closed in the default model.

30. MAR07207, EC 2.4.1.223
   3-beta-D-glucuronosyl-3-beta-D-galactosyl-4-beta-D-galactosyl-O-beta-D-xylosylprotein + UDP-N-acetylglucosamine => H+ + heparan sulfate, precursor 1 + UDP  (Golgi apparatus)
   Genes: EXTL3 or EXTL2 Closed in the default model.

31. MAR07208, EC 2.4.1.224, 2.4.1.225
   heparan sulfate, precursor 1 + UDP-glucuronate => H+ + heparan sulfate, precursor 2 + UDP  (Golgi apparatus)
   Genes: EXT2 and EXT1 Closed in the default model.

32. MAR07209, EC 2.4.1.223, 2.4.1.224, 2.4.1.225
   heparan sulfate, precursor 2 + UDP-N-acetylglucosamine => H+ + heparan sulfate, precursor 3 + UDP  (Golgi apparatus)
   Genes: (EXT2 and EXT1) or EXTL3 or EXTL1 Closed in the default model.

33. MAR07210, EC 2.4.1.224, 2.4.1.225
   heparan sulfate, precursor 3 + UDP-glucuronate => H+ + heparan sulfate, precursor 4 + UDP  (Golgi apparatus)
   Genes: EXT2 and EXT1 Closed in the default model.

34. MAR07211, EC 2.4.1.223, 2.4.1.224, 2.4.1.225
   heparan sulfate, precursor 4 + UDP-N-acetylglucosamine => H+ + heparan sulfate, precursor 5 + UDP  (Golgi apparatus)
   Genes: (EXT2 and EXT1) or EXTL3 or EXTL1 Closed in the default model.

35. MAR07212, EC 2.4.1.224, 2.4.1.225
   heparan sulfate, precursor 5 + UDP-glucuronate => H+ + heparan sulfate, precursor 6 + UDP  (Golgi apparatus)
   Genes: EXT2 and EXT1 Closed in the default model.

36. MAR07213, EC 2.4.1.223, 2.4.1.224, 2.4.1.225
   heparan sulfate, precursor 6 + UDP-N-acetylglucosamine => H+ + heparan sulfate, precursor 7 + UDP  (Golgi apparatus)
   Genes: (EXT2 and EXT1) or EXTL3 or EXTL1 Closed in the default model.

37. MAR07214, EC 2.4.1.224, 2.4.1.225
   heparan sulfate, precursor 7 + UDP-glucuronate => H+ + heparan sulfate, precursor 8 + UDP  (Golgi apparatus)
   Genes: EXT2 and EXT1 Closed in the default model.

38. MAR07215, EC 2.4.1.223, 2.4.1.224, 2.4.1.225
   heparan sulfate, precursor 8 + UDP-N-acetylglucosamine => H+ + heparan sulfate, precursor 9 + UDP  (Golgi apparatus)
   Genes: (EXT2 and EXT1) or EXTL3 or EXTL1 Closed in the default model.

39. MAR07216, EC 2.8.2.8
   4 H2O + heparan sulfate, precursor 9 + 4 PAPS => 4 acetate + 4 H+ + heparan sulfate, precursor 10 + 4 PAP  (Golgi apparatus)
   Genes: NDST1 or NDST4 or NDST3 or NDST2 or ENSG00000272916 Closed in the default model.

40. MAR07217, EC 5.1.3.17
   heparan sulfate, precursor 10 => heparan sulfate, precursor 11  (Golgi apparatus)
   Genes: GLCE Closed in the default model.

41. MAR07218, EC 2.8.2.-
   heparan sulfate, precursor 11 + 2 PAPS => 2 H+ + heparan sulfate, precursor 12 + 2 PAP  (Golgi apparatus)
   Genes: HS2ST1 Closed in the default model.

42. MAR07219, EC 2.8.2.-
   heparan sulfate, precursor 12 + 3 PAPS => 3 H+ + heparan sulfate, precursor 13 + 3 PAP  (Golgi apparatus)
   Genes: HS6ST1 or HS6ST2 or HS6ST3 Closed in the default model.

43. MAR07220, EC 2.8.2.23
   heparan sulfate, precursor 13 + PAPS => H+ + heparan sulfate, precursor 14 + PAP  (Golgi apparatus)
   Genes: HS3ST1 or HS3ST4 or HS3ST5 Closed in the default model.

44. MAR07221, EC 2.8.2.23, 2.8.2.29
   heparan sulfate, precursor 14 + PAPS => H+ + heparan sulfate, precursor 15 + PAP  (Golgi apparatus)
   Genes: HS3ST2 or HS3ST4 or HS3ST5 Closed in the default model.

45. MAR07222, EC 2.8.2.23, 2.8.2.30
   heparan sulfate, precursor 15 + PAPS => H+ + heparan sulfate proteoglycan + PAP  (Golgi apparatus)
   Genes: HS3ST1 or HS3ST3B1 or HS3ST3A1 or HS3ST6 or HS3ST4 or HS3ST5 Closed in the default model.